iCTH665 (maranasgroup/iCTH669): Citrate cycle (TCA cycle)
Organism: an organism or community that the file does not name
3 reactions and 4 genes.
The model file names no subsystems; reactions are grouped by the subsystem or pathway that their identifiers have in BiGG, VMH, KEGG or MetaCyc, so a group may be only a fragment of its pathway.

reaction | equation | compartment | EC | gene rule | PMID
Isocitrate:NADP+ oxidoreductase (decarboxylating) | Isocitrate_c + NADP_c -> H plus c + NADPH_c + Oxalosuccinate_c | cytosol | 1.1.1.42 | GenBank_isocitrate_dehydrogenase,_NADP__dependent_Clo1313_1944 | -
oxalosuccinate carboxy-lyase (2-oxoglutarate-forming) | H plus c + Oxalosuccinate_c -> 2 Oxoglutarate c + CO2_c | cytosol | 1.1.1.42 | GenBank_isocitrate_dehydrogenase,_NADP__dependent_Clo1313_1944 | -
2-oxoglutarate:ferredoxin oxidoreductase (decarboxylating) | 2 Oxoglutarate c + CoA_c + 2 Oxidizedferredoxin_c -> CO2_c + 2 Reducedferredoxin_c + H plus c + Succinyl CoA c | cytosol | 1.2.7.3 | GenBank_thiamine_pyrophosphate_TPP__binding_domain__containing_protein_Clo1313_1355 or GenBank_4Fe__4S_ferredoxin_iron__sulfur_binding_domain_protein_Clo1313_1353 or GenBank_Pyruvate/ketoisovalerate_oxidoreductase,_catalytic_domain_Clo1313_1356 | -

Genes: GenBank_isocitrate_dehydrogenase,_NADP__dependent_Clo1313_1944, GenBank_thiamine_pyrophosphate_TPP__binding_domain__containing_protein_Clo1313_1355, GenBank_4Fe__4S_ferredoxin_iron__sulfur_binding_domain_protein_Clo1313_1353, GenBank_Pyruvate/ketoisovalerate_oxidoreductase,_catalytic_domain_Clo1313_1356